One subsystem of Clostridium_sp_L2_50_kbase_refined (hzauzqy/Exogenous-Nutrients), a genome-scale metabolic model of an organism or community that the file does not name: 10 reactions and 11 genes.

- agmatinium(2+) + H2O -> N-Carbamoylputrescine + Ammonium in the cytosol. Agmantine deiminase, encoded by Clostridium_sp._L2-50.fna_assembly.RAST.CDS.2267.
- H2O + 2 H+ + N-Carbamoylputrescine -> CO2 + Ammonium + Putrescine in the cytosol. N-Carbamoylputrescine amidase, encoded by Clostridium_sp._L2-50.fna_assembly.RAST.CDS.2671 or Clostridium_sp._L2-50.fna_assembly.RAST.CDS.324.
- 2-Oxoglutarate + Putrescine -> 4-Aminobutanal + L-glutamate in the cytosol. Putrescine Transaminase (EC 2.6.1.29, 2.6.1.82), encoded by Clostridium_sp._L2-50.fna_assembly.RAST.CDS.250.
- ATP + L-glutamate -> ADP + L-Glutamate 5-phosphate in the cytosol. glutamate 5-kinase (EC 2.7.2.11), encoded by Clostridium_sp._L2-50.fna_assembly.RAST.CDS.1892.
- L-Glutamate 5-phosphate + H+ + NADPH <-> L-Glutamate 5-semialdehyde + NADP+ + phosphate in the cytosol. Glutamate-5-semialdehyde dehydrogenase, reversible, encoded by Clostridium_sp._L2-50.fna_assembly.RAST.CDS.1258.
- N(2)-acetyl-L-ornithine + L-glutamate <-> N-acetyl-L-glutamate(2-) + Ornithine in the cytosol. ornithine transacetylase (EC 2.3.1.35), encoded by Clostridium_sp._L2-50.fna_assembly.RAST.CDS.1409 or Clostridium_sp._L2-50.fna_assembly.RAST.CDS.2339.
- N-acetyl-L-glutamate(2-) + ATP -> N-acetyl-L-gamma-glutamyl phosphate(3-) + ADP in the cytosol. acetylglutamate kinase (EC 2.7.2.8), encoded by Clostridium_sp._L2-50.fna_assembly.RAST.CDS.1410.
- 5-Methylthioadenosine + H2O -> 5-Methylthio-D-ribose + Adenine in the cytosol. methylthioadenosine nucleosidase (EC 3.2.2.16, 3.2.2.9), encoded by Clostridium_sp._L2-50.fna_assembly.RAST.CDS.2089 and Clostridium_sp._L2-50.fna_assembly.RAST.CDS.2089.
- NADP+ + L-proline <-> 1-Pyrroline-5-carboxylate + 2 H+ + NADPH in the cytosol. L-ProlineNADP+ 5-oxidoreductase, encoded by Clostridium_sp._L2-50.fna_assembly.RAST.CDS.192.
- NAD+ + L-proline -> 1-Pyrroline-5-carboxylate + 2 H+ + NADH in the cytosol. L-ProlineNAD+ 5-Oxidoreductase (EC 1.5.1.2, 1.5.99.8), encoded by Clostridium_sp._L2-50.fna_assembly.RAST.CDS.192.

Subsystem: Arginine and proline metabolism